One subsystem of Generated by homology with MetaCyc database (JunGeng/Microbiota-D3), a genome-scale metabolic model of Eggerthella lenta DSM 2243: 5 reactions and 7 genes.

1. 4-hydroxybutyryl-CoA synthetase, EC 6.2.1.40
   4-hydroxybutanoate + ATP + CoA => 4-hydroxybutanoyl-CoA + AMP + diphosphate  (system)
   Genes: WP_015760726.1 or WP_015760733.1
   Rhea 23129; KEGG R09279

2. crotonyl-CoA hydratase;(S)-3-hydroxybutanoyl-CoA hydratase;crotonase;(S)-3-hydroxybutanoyl-CoA hydro-lyase (crotonoyl-CoA-forming);3-hydroxybutyryl-CoA dehydratase, EC 4.2.1.150
   (S)-3-hydroxybutanoyl-CoA <=> crotonyl-CoA + H2O  (system)
   Genes: LUA64_RS08550 or LUA64_RS15040
   Rhea 26561; KEGG R03026

3. 3-hydroxypropionyl-CoA dehydratase;D-specific acryloyl-CoA hydratase, EC 4.2.1.116
   3-hydroxypropanoyl-CoA <=> acryloyl-CoA + H2O  (system)
   Genes: WP_009609041.1
   Rhea 26518; KEGG R03045

4. acetyl-CoA carboxyltransferase;acetyl-CoA carboxylase;acetyl-CoA carboxytransferase;acetyl/propionyl-coa carboxylase alpha chain;Biotin carboxylase;acetyl CoA carboxytransferase, EC 2.1.3.15
   acetyl-CoA + a [BCCP dimer]-N6-carboxybiotinyl-L-lysine => malonyl-CoA + a [BCCP dimer]-N6-biotinyl-L-lysine  (system)
   Genes: WP_009304151.1

5. biotin carboxylase;Biotin carboxylase, EC 6.3.4.14
   ATP + hydrogencarbonate + a [BCCP dimer]-N6-biotinyl-L-lysine => ADP + H+ + phosphate + a [BCCP dimer]-N6-carboxybiotinyl-L-lysine  (system)
   Genes: WP_015761249.1
   Rhea 13502; KEGG R04385

Subsystem: 3-hydroxypropanoate/4-hydroxybutanate cycle